MetaCyc:ornithine-citrulline shuttle in Arabidopsis thaliana
Subsystem of Model Exported from COBRA Toolbox (emilpaulitz/PCM), a genome-scale metabolic model of Arabidopsis thaliana. It holds 3 reactions and 22 genes.

1. Carbamoyl-phosphate:L-ornithine carbamoyltransferase (R01398), EC 2.1.3.3
   L-Ornithine + Carbamoyl phosphate ⇌ Orthophosphate + L-Citrulline  (chloroplast)
   Genes: CFC21_031039 or CFC21_088881 or CFC21_093326

2. CBP synthase (CBPS_h), EC 6.3.5.5
   H2O, water + 2 Adenosine 5-triphosphate + Glutamine + Bicarbonate → 2 Adenosine 5-diphosphate + Orthophosphate + Glutamate + 2 H+, proton + Carbamoyl phosphate  (chloroplast)
   Genes: (lcl_CM022217.1_prot_KAF7022644.1_2684 or lcl_CM022218.1_prot_KAF7029647.1_3154 or lcl_CM022219.1_prot_KAF7036665.1_2677) and CARA [At3g27740]

3. Gln synthetase (GlnS_h), EC 6.3.1.2
   Adenosine 5-triphosphate + Ammonia + Glutamate → Adenosine 5-diphosphate + Orthophosphate + Glutamine + H+, proton  (chloroplast)
   Genes: CFC21_019454 or CFC21_025865 or CFC21_048540 or lcl_CM022215.1_prot_KAF7011580.1_6459 or lcl_CM022220.1_prot_KAF7041676.1_764 or lcl_CM022220.1_prot_KAF7041677.1_765 or lcl_CM022221.1_prot_KAF7047512.1_618 or lcl_CM022221.1_prot_KAF7049950.1_3129 or lcl_CM022222.1_prot_KAF7052337.1_578 or lcl_CM022222.1_prot_KAF7054855.1_3189 or lcl_CM022226.1_prot_KAF7080280.1_3706 or lcl_CM022226.1_prot_KAF7080281.1_3705 or lcl_CM022227.1_prot_KAF7085755.1_4146 or lcl_CM022227.1_prot_KAF7085756.1_4145 or lcl_CM022227.1_prot_KAF7085757.1_4144

Genes: CFC21_031039, CFC21_088881, CFC21_093326, lcl_CM022217.1_prot_KAF7022644.1_2684, lcl_CM022218.1_prot_KAF7029647.1_3154, lcl_CM022219.1_prot_KAF7036665.1_2677, CARA, CFC21_019454, CFC21_025865, CFC21_048540, lcl_CM022215.1_prot_KAF7011580.1_6459, lcl_CM022220.1_prot_KAF7041676.1_764, lcl_CM022220.1_prot_KAF7041677.1_765, lcl_CM022221.1_prot_KAF7047512.1_618, lcl_CM022221.1_prot_KAF7049950.1_3129, lcl_CM022222.1_prot_KAF7052337.1_578, lcl_CM022222.1_prot_KAF7054855.1_3189, lcl_CM022226.1_prot_KAF7080280.1_3706, lcl_CM022226.1_prot_KAF7080281.1_3705, lcl_CM022227.1_prot_KAF7085755.1_4146, lcl_CM022227.1_prot_KAF7085756.1_4145, lcl_CM022227.1_prot_KAF7085757.1_4144